One subsystem of AGORA 1.03 Bacteroides caccae ATCC 43185, a genome-scale metabolic model of Bacteroides caccae ATCC 43185: 15 reactions and 17 genes.

1. Carbamoyl-Phosphate Synthase (Glutamine-Hydrolysing), EC 6.3.5.5
   2 ATP + L-glutamine + Water + Bicarbonate -> 2 ADP + Carbamoyl phosphate + L-glutamate(1-) + 2 proton + hydrogenphosphate  (cytosol)
   Genes: 411901.7.peg.3173 or (411901.7.peg.417 and 411901.7.peg.418)

2. aspartate carbamoyltransferase, EC 2.1.3.2
   L-aspartate(1-) + Carbamoyl phosphate -> N-Carbamoyl-L-aspartate + proton + hydrogenphosphate  (cytosol)
   Genes: 411901.7.peg.720

3. Dihydroorotase, EC 3.5.2.3
   (S)-dihydroorotate + Water <-> N-Carbamoyl-L-aspartate + proton  (cytosol)
   Genes: 411901.7.peg.2115

4. CTP Synthase (Glutamine), EC 6.3.4.2
   ATP + L-glutamine + Water + UTP -> ADP + CTP + L-glutamate(1-) + 2 proton + hydrogenphosphate  (cytosol)
   Genes: 411901.7.peg.869

5. dihydoorotic acid dehydrogenase (quinone8)
   (S)-dihydroorotate + Ubiquinone-8 -> Orotate + Ubiquinol-8  (cytosol)
   Genes: 411901.7.peg.531 and 411901.7.peg.532

6. Orotidine-5-phosphate pyrophosphate phosphoribosyltransferase
   Orotate + 5-Phospho-alpha-D-ribose 1-diphosphate -> Orotidine 5-phosphate + Diphosphate  (cytosol)
   Genes: 411901.7.peg.3076

7. Orotidine-5-Phosphate Decarboxylase, EC 4.1.1.23
   proton + Orotidine 5-phosphate -> carbon dioxide + UMP  (cytosol)
   Genes: 411901.7.peg.1689

8. dihydroorotic acid (menaquinone-8)
   (S)-dihydroorotate + Menaquinone 8 -> Menaquinol 8 + Orotate  (cytosol)
   Genes: 411901.7.peg.531 and 411901.7.peg.532

9. Fumarate dependent DHORD, EC 1.3.98.1
   (S)-dihydroorotate + Fumarate -> Orotate + Succinate  (cytosol)

10. (S)-Dihydroorotateoxygen oxidoreductase, EC 1.3.99.11
   (S)-dihydroorotate + O2 -> Hydrogen peroxide + Orotate  (cytosol)
   Genes: 411901.7.peg.531 and 411901.7.peg.532

11. Uridine Kinase (ATP:Uridine), EC 2.7.1.213, 2.7.1.48
   ATP + Uridine -> ADP + proton + UMP  (cytosol)
   Genes: 411901.7.peg.2058 or 411901.7.peg.298

12. uridine kinase (GTP:Uridine), EC 2.7.1.48
   GTP + Uridine -> GDP + proton + UMP  (cytosol)
   Genes: 411901.7.peg.2058 or 411901.7.peg.298

13. Urik3, EC 2.7.1.48
   ITP(3-) + Uridine -> proton + IDP(3-) + UMP  (cytosol)
   Genes: 411901.7.peg.2058 or 411901.7.peg.298

14. uridine kinase (dTTP:Uridine)
   dTTP + Uridine -> dTDP + proton + UMP  (cytosol)

15. yUMP synthetase
   alpha-D-Ribose 5-phosphate + uracil <-> Water + Pseudouridine 5-phosphate  (cytosol)
   Genes: (411901.7.peg.1306 and 411901.7.peg.1711) or (411901.7.peg.1852 and 411901.7.peg.3057 and 411901.7.peg.808)

Genes: 411901.7.peg.720, 411901.7.peg.3173, 411901.7.peg.417, 411901.7.peg.418, 411901.7.peg.869, 411901.7.peg.531, 411901.7.peg.532, 411901.7.peg.2115, 411901.7.peg.1689, 411901.7.peg.3076, 411901.7.peg.2058, 411901.7.peg.298, 411901.7.peg.1306, 411901.7.peg.1711, 411901.7.peg.1852, 411901.7.peg.3057, 411901.7.peg.808

Subsystem: Pyrimidine synthesis